Pathway: Peptidoglycan biosynthesis - Bacillus subtilis subsp. subtilis BSP1
KEGG pathway bsl00550
Organism: Bacillus subtilis subsp. subtilis BSP1 (Prokaryotes > Bacteria > Bacilli > Bacillus)
Genes are placed on KEGG's reference pathway by orthology. The organism may not use every step.
Class: Metabolism > Glycan biosynthesis and metabolism

Peptidoglycan is a macromolecule made of long aminosugar strands cross-linked by short peptides. It forms the cell wall in bacteria surrounding the cytoplasmic membrane. The glycan strands are typically comprised of repeating N-acetylglucosamine (GlcNAc) and N-acetylmuramic acid (MurNAc) disaccharides. Each MurNAc is linked to a peptide of three to five amino acid residues. Disaccharide subunits are first assembled on the cytoplasmic side of the bacterial membrane on a polyisoprenoid anchor (lipid I and II). Polymerization of disaccharide subunits by transglycosylases and cross-linking of glycan strands by transpeptidases occur on the other side of the membrane. Bacterial cell wall biosynthesis inhibitors form a major class of antibiotics.

Reactions
UDP-N-acetyl-alpha-D-glucosamine => UDP-N-acetyl-3-(1-carboxyvinyl)-D-glucosamine. Phosphoenolpyruvate + UDP-N-acetyl-alpha-D-glucosamine <=> UDP-N-acetyl-3-(1-carboxyvinyl)-D-glucosamine + Orthophosphate (R00660, EC 2.5.1.7). Catalysed by UDP-N-acetylglucosamine 1-carboxyvinyltransferase: A7A1_1035, A7A1_2732.
UDP-N-acetyl-3-(1-carboxyvinyl)-D-glucosamine => UDP-N-acetylmuramate. UDP-N-acetylmuramate + NAD+ <=> UDP-N-acetyl-3-(1-carboxyvinyl)-D-glucosamine + NADH + H+ (R03191, EC 1.3.1.98). Catalysed by UDP-N-acetylmuramate dehydrogenase: A7A1_0502.
UDP-N-acetylmuramate => UDP-N-acetylmuramoyl-L-alanine. ATP + UDP-N-acetylmuramate + L-Alanine <=> ADP + Orthophosphate + UDP-N-acetylmuramoyl-L-alanine (R03193, EC 6.3.2.8). Catalysed by UDP-N-acetylmuramate--alanine ligase: A7A1_1695.
UDP-N-acetylmuramoyl-L-alanine => UDP-N-acetylmuramoyl-L-alanyl-D-glutamate. ATP + UDP-N-acetylmuramoyl-L-alanine + D-Glutamate <=> ADP + Orthophosphate + UDP-N-acetylmuramoyl-L-alanyl-D-glutamate (R02783, EC 6.3.2.9). Catalysed by UDP-N-acetylmuramoylalanine--D-glutamate ligase: A7A1_0506.
UDP-N-acetylmuramoyl-L-alanyl-gamma-D-glutamyl-L-lysine + D-Alanyl-D-alanine => UDPMurNAc(oyl-L-Ala-D-gamma-Glu-L-Lys-D-Ala-D-Ala). ATP + UDP-N-acetylmuramoyl-L-alanyl-gamma-D-glutamyl-L-lysine + D-Alanyl-D-alanine <=> ADP + Orthophosphate + UDPMurNAc(oyl-L-Ala-D-gamma-Glu-L-Lys-D-Ala-D-Ala) (R04573, EC 6.3.2.10). Catalysed by UDP-N-acetylmuramoyl-tripeptide--D-alanyl-D-alanine ligase: A7A1_1598.
UDPMurNAc(oyl-L-Ala-D-gamma-Glu-L-Lys-D-Ala-D-Ala) + di-trans,poly-cis-Undecaprenyl phosphate => MurAc(oyl-L-Ala-D-gamma-Glu-L-Lys-D-Ala-D-Ala)-diphospho-undecaprenol. UDPMurNAc(oyl-L-Ala-D-gamma-Glu-L-Lys-D-Ala-D-Ala) + di-trans,poly-cis-Undecaprenyl phosphate <=> UMP + MurAc(oyl-L-Ala-D-gamma-Glu-L-Lys-D-Ala-D-Ala)-diphospho-undecaprenol (R05629, EC 2.7.8.13). Catalysed by phospho-N-acetylmuramoyl-pentapeptide-transferase: A7A1_0507.
MurAc(oyl-L-Ala-D-gamma-Glu-L-Lys-D-Ala-D-Ala)-diphospho-undecaprenol => Undecaprenyl-diphospho-N-acetylmuramoyl-(N-acetylglucosamine)-L-alanyl-gamma-D-glutamyl-L-lysyl-D-alanyl-D-alanine. MurAc(oyl-L-Ala-D-gamma-Glu-L-Lys-D-Ala-D-Ala)-diphospho-undecaprenol + UDP-N-acetyl-alpha-D-glucosamine <=> Undecaprenyl-diphospho-N-acetylmuramoyl-(N-acetylglucosamine)-L-alanyl-gamma-D-glutamyl-L-lysyl-D-alanyl-D-alanine + UDP (R05662, EC 2.4.1.227). Catalysed by UDP-N-acetylglucosamine--N-acetylmuramyl-(pentapeptide) pyrophosphoryl-undecaprenol N-acetylglucosamine transferase: A7A1_0504.
UDP-N-acetylmuramoyl-L-alanyl-D-glutamate => UDP-N-acetylmuramoyl-L-alanyl-gamma-D-glutamyl-meso-2,6-diaminopimelate. ATP + UDP-N-acetylmuramoyl-L-alanyl-D-glutamate + meso-2,6-Diaminoheptanedioate <=> ADP + Orthophosphate + UDP-N-acetylmuramoyl-L-alanyl-gamma-D-glutamyl-meso-2,6-diaminopimelate (R02788, EC 6.3.2.13). Catalysed by UDP-N-acetylmuramoyl-L-alanyl-D-glutamate--2,6-diaminopimelate ligase: A7A1_0508.
UDP-N-acetylmuramoyl-L-alanyl-gamma-D-glutamyl-meso-2,6-diaminopimelate + D-Alanyl-D-alanine => UDP-N-acetylmuramoyl-L-alanyl-D-glutamyl-6-carboxy-L-lysyl-D-alanyl-D-alanine. ATP + UDP-N-acetylmuramoyl-L-alanyl-gamma-D-glutamyl-meso-2,6-diaminopimelate + D-Alanyl-D-alanine <=> ADP + Orthophosphate + UDP-N-acetylmuramoyl-L-alanyl-D-glutamyl-6-carboxy-L-lysyl-D-alanyl-D-alanine (R04617, EC 6.3.2.10). Catalysed by UDP-N-acetylmuramoyl-tripeptide--D-alanyl-D-alanine ligase: A7A1_1598.
UDP-N-acetylmuramoyl-L-alanyl-D-glutamyl-6-carboxy-L-lysyl-D-alanyl-D-alanine + di-trans,poly-cis-Undecaprenyl phosphate => Undecaprenyl-diphospho-N-acetylmuramoyl-L-alanyl-D-glutamyl-meso-2,6-diaminopimeloyl-D-alanyl-D-alanine. UDP-N-acetylmuramoyl-L-alanyl-D-glutamyl-6-carboxy-L-lysyl-D-alanyl-D-alanine + di-trans,poly-cis-Undecaprenyl phosphate <=> UMP + Undecaprenyl-diphospho-N-acetylmuramoyl-L-alanyl-D-glutamyl-meso-2,6-diaminopimeloyl-D-alanyl-D-alanine (R05630, EC 2.7.8.13). Catalysed by phospho-N-acetylmuramoyl-pentapeptide-transferase: A7A1_0507.
Undecaprenyl-diphospho-N-acetylmuramoyl-L-alanyl-D-glutamyl-meso-2,6-diaminopimeloyl-D-alanyl-D-alanine => Undecaprenyl-diphospho-N-acetylmuramoyl-(N-acetylglucosamine)-L-alanyl-D-glutamyl-meso-2,6-diaminopimeloyl-D-alanyl-D-alanine. Undecaprenyl-diphospho-N-acetylmuramoyl-L-alanyl-D-glutamyl-meso-2,6-diaminopimeloyl-D-alanyl-D-alanine + UDP-N-acetyl-alpha-D-glucosamine <=> Undecaprenyl-diphospho-N-acetylmuramoyl-(N-acetylglucosamine)-L-alanyl-D-glutamyl-meso-2,6-diaminopimeloyl-D-alanyl-D-alanine + UDP (R05032, EC 2.4.1.227). Catalysed by UDP-N-acetylglucosamine--N-acetylmuramyl-(pentapeptide) pyrophosphoryl-undecaprenol N-acetylglucosamine transferase: A7A1_0504.
UDP-N-acetyl-3-(1-carboxyvinyl)-D-glucosamine => UDP-N-acetylmuramate. UDP-N-acetylmuramate + NADP+ <=> UDP-N-acetyl-3-(1-carboxyvinyl)-D-glucosamine + NADPH + H+ (R03192, EC 1.3.1.98). Catalysed by UDP-N-acetylmuramate dehydrogenase: A7A1_0502.
D-Alanine <=> D-Alanyl-D-alanine. ATP + 2 D-Alanine <=> ADP + Orthophosphate + D-Alanyl-D-alanine (R01150, EC 6.3.2.4). Catalysed by D-alanine-D-alanine ligase: A7A1_1599.
di-trans,poly-cis-Undecaprenol => di-trans,poly-cis-Undecaprenyl phosphate. ATP + di-trans,poly-cis-Undecaprenol <=> ADP + di-trans,poly-cis-Undecaprenyl phosphate (R05626, EC 2.7.1.66). Catalysed by undecaprenol kinase: A7A1_3219.
trans,trans-Farnesyl diphosphate => di-trans,poly-cis-Undecaprenyl diphosphate. trans,trans-Farnesyl diphosphate + 8 Isopentenyl diphosphate <=> di-trans,poly-cis-Undecaprenyl diphosphate + 8 Diphosphate (R06447, EC 2.5.1.31). Catalysed by undecaprenyl diphosphate synthase: A7A1_3431.
di-trans,poly-cis-Undecaprenyl diphosphate => di-trans,poly-cis-Undecaprenyl phosphate. di-trans,poly-cis-Undecaprenyl diphosphate + H2O <=> di-trans,poly-cis-Undecaprenyl phosphate + Orthophosphate (R05627, EC 3.6.1.27). Catalysed by undecaprenyl-diphosphatase: A7A1_2226; undecaprenyl-diphosphatase: A7A1_1062.

Other genes on the map
A7A1_2921: Penicillin-binding protein 1A/1B [K05366; EC 2.4.99.28, 3.4.16.4]
A7A1_2261: Penicillin-binding protein 4 [K18770; EC 2.4.99.28, 3.4.16.4]
A7A1_0170: Hypothetical protein YwhE [K21464; EC 2.4.99.28, 3.4.16.4]
A7A1_0505: Stage V sporulation protein E [K03588; EC 2.4.99.28]
A7A1_0541: Hypothetical protein ylaO [K03588; EC 2.4.99.28]
A7A1_2119: Hypothetical protein YwcF [K05837; EC 2.4.99.28]
A7A1_0510: Penicillin-binding protein 2B [K08724]
A7A1_0509: Sporulation protein SpoVD [K08384]
A7A1_3541: Hypothetical protein YqgF [K21465]
A7A1_1544: Hypothetical protein YkuA [K21466]
A7A1_1225: D-alanyl-D-alanine carboxypeptidase precursor [K07258; EC 3.4.16.4]
A7A1_3008: Penicillin-binding protein 5 [K07258; EC 3.4.16.4]
A7A1_3042: Penicillin-binding protein DacF [K07258; EC 3.4.16.4]
A7A1_2417: Penicillin-binding protein [K07259; EC 3.4.16.4, 3.4.21.-]
A7A1_1566: Hypothetical protein YbbE [K21469; EC 3.4.16.4]
A7A1_2833: Carboxypeptidase YodJ [K07260; EC 3.4.17.14]

Compounds on the reference map, across all species
UDP-N-acetyl-alpha-D-glucosamine; D-Alanine; trans,trans-Farnesyl diphosphate; UDP-N-acetylmuramoyl-L-alanyl-D-glutamate; D-Alanyl-D-alanine; UDP-N-acetylmuramate; UDP-N-acetylmuramoyl-L-alanine; di-trans,poly-cis-Undecaprenyl diphosphate; UDP-N-acetyl-3-(1-carboxyvinyl)-D-glucosamine; UDPMurNAc(oyl-L-Ala-D-gamma-Glu-L-Lys-D-Ala-D-Ala); MurAc(oyl-L-Ala-D-gamma-Glu-L-Lys-D-Ala-D-Ala)-diphospho-undecaprenol; UDP-N-acetylmuramoyl-L-alanyl-gamma-D-glutamyl-meso-2,6-diaminopimelate; UDP-N-acetylmuramoyl-L-alanyl-D-glutamyl-6-carboxy-L-lysyl-D-alanyl-D-alanine; UDP-N-acetylmuramoyl-L-alanyl-gamma-D-glutamyl-L-lysine; Undecaprenyl-diphospho-N-acetylmuramoyl-(N-acetylglucosamine)-L-alanyl-gamma-D-glutamyl-L-lysyl-D-alanyl-D-alanine; Undecaprenyl-diphospho-N-acetylmuramoyl-(N-acetylglucosamine)-L-alanyl-D-isoglutaminyl-L-lysyl-D-alanyl-D-alanine; Undecaprenyl-diphospho-N-acetylmuramoyl-(N-acetylglucosamine)-L-alanyl-D-isoglutaminyl-L-lysyl-(glycyl)5-D-alanyl-D-alanine; Crosslinked peptidoglycan; Undecaprenyl-diphospho-N-acetylmuramoyl-L-alanyl-D-glutamyl-meso-2,6-diaminopimeloyl-D-alanyl-D-alanine; Undecaprenyl-diphospho-N-acetylmuramoyl-(N-acetylglucosamine)-L-alanyl-D-glutamyl-meso-2,6-diaminopimeloyl-D-alanyl-D-alanine; Undecaprenyl-diphospho-N-acetylmuramoyl-(N-acetylglucosamine)-L-alanyl-D-isoglutaminyl-L-lysyl-(glycyl)-D-alanyl-D-alanine; Undecaprenyl-diphospho-N-acetylmuramoyl-(N-acetylglucosamine)-L-alanyl-D-isoglutaminyl-L-lysyl-(glycyl)3-D-alanyl-D-alanine; Undecaprenyl-diphospho-N-acetylmuramoyl-(N-acetylglucosamine)-L-alanyl-gamma-D-glutamyl-L-lysyl-(L-alanyl-L-alanyl)-D-alanyl-D-alanine; Undecaprenyl-diphospho-N-acetylmuramoyl-(N-acetylglucosamine)-L-alanyl-gamma-D-glutamyl-L-lysyl-(L-alanyl)-D-alanyl-D-alanine; di-trans,poly-cis-Undecaprenyl phosphate; di-trans,poly-cis-Undecaprenol; UDP-N-acetyl-alpha-D-muramoyl-L-alanyl-L-glutamate

Related pathways
D-Amino acid metabolism; Amino sugar and nucleotide sugar metabolism; Terpenoid backbone biosynthesis
